Valine, leucine, and isoleucine metabolism in Ruminococcus faecis JCM 15917
Subsystem of EMBL GEMs Ruminococcus faecis JCM 15917, a genome-scale metabolic model of Ruminococcus faecis JCM 15917. It holds 15 reactions and 9 genes.
The model file names no subsystems; reactions are grouped by the subsystem or pathway that their identifiers have in BiGG, VMH, KEGG or MetaCyc, so a group may be only a fragment of its pathway.

reaction | equation | compartment | EC | gene rule | PMID
ACLS: Acetolactate synthase | H+ + 2 Pyruvate → (S)-2-Acetolactate + CO2 | cytosol | 2.2.1.6 | ilvN and WP_054752374.1 | -
KARA1: Ketol-acid reductoisomerase (2,3-dihydroxy-3-methylbutanoate) | (R)-2,3-Dihydroxy-3-methylbutanoate + NADP+ ⇌ (S)-2-Acetolactate + H+ + NADPH | cytosol | 1.1.1.86 | ilvC | -
DHAD1: Dihydroxy-acid dehydratase (2,3-dihydroxy-3-methylbutanoate) | (R)-2,3-Dihydroxy-3-methylbutanoate → 3-Methyl-2-oxobutanoate + H2O | cytosol | 4.2.1.9 | - | -
IPPS: 2-isopropylmalate synthase | 3-Methyl-2-oxobutanoate + Acetyl-CoA + H2O → 3-Carboxy-3-hydroxy-4-methylpentanoate + CoA + H+ | cytosol | 2.3.3.13 | WP_054751232.1 | -
IPPMIb: 2-isopropylmalate hydratase | 2-Isopropylmaleate + H2O ⇌ 3-Carboxy-3-hydroxy-4-methylpentanoate | cytosol | 4.2.1.33 | ACZ47Z_RS10390 or (ACZ47Z_RS10390 and WP_054752343.1) | -
VALTA: Valine transaminase | 2-Oxoglutarate + L-Valine ⇌ 3-Methyl-2-oxobutanoate + L-Glutamate | cytosol | 2.6.1.6 | ACZ47Z_RS13730 | -
ILETA: Isoleucine transaminase | 2-Oxoglutarate + L-Isoleucine ⇌ (S)-3-Methyl-2-oxopentanoate + L-Glutamate | cytosol | 2.6.1.42 | ACZ47Z_RS13730 | -
LEUTA: Leucine transaminase | 2-Oxoglutarate + L-Leucine ⇌ 4-Methyl-2-oxopentanoate + L-Glutamate | cytosol | 2.6.1.67 | ACZ47Z_RS13730 | -
IPMD: 3-isopropylmalate dehydrogenase | 3-Carboxy-2-hydroxy-4-methylpentanoate + NAD+ → 3-Carboxy-4-methyl-2-oxopentanoate + H+ + NADH | cytosol | 1.1.1.85 | leuB | -
OMCDC: 2-Oxo-4-methyl-3-carboxypentanoate decarboxylation | 3-Carboxy-4-methyl-2-oxopentanoate + H+ → 4-Methyl-2-oxopentanoate + CO2 | cytosol | 1.1.1.85 | leuB (can also be spontaneous) | -
IPPMIa: 3-isopropylmalate dehydratase | 3-Carboxy-2-hydroxy-4-methylpentanoate ⇌ 2-Isopropylmaleate + H2O | cytosol | 4.2.1.33 | ACZ47Z_RS10390 or (ACZ47Z_RS10390 and WP_054752343.1) | -
THRD_L: L-threonine deaminase | L-Threonine → 2-Oxobutanoate + Ammonium | cytosol | 4.3.1.19 | ilvA | -
ACHBS: 2-aceto-2-hydroxybutanoate synthase | 2-Oxobutanoate + H+ + Pyruvate → (S)-2-Aceto-2-hydroxybutanoate + CO2 | cytosol | 2.2.1.6 | ilvN and WP_054752374.1 | -
KARA2: Ketol-acid reductoisomerase (2-Acetolactate) | (S)-2-Aceto-2-hydroxybutanoate + H+ + NADPH ⇌ (R)-2,3-Dihydroxy-3-methylpentanoate + NADP+ | cytosol | 1.1.1.86 | ilvC | -
DHAD2: Dihydroxy-acid dehydratase (2,3-dihydroxy-3-methylpentanoate) | (R)-2,3-Dihydroxy-3-methylpentanoate → (S)-3-Methyl-2-oxopentanoate + H2O | cytosol | 4.2.1.9 | - | -